Path2Models BMID000000142553: D-Alanine metabolism
Organism: Emticicia oligotrophica (strain DSM 17448 / GPTSA100-15)
2 reactions and 2 genes.
The model assigns no subsystems; reactions are grouped by the KEGG pathway of their KEGG reaction, so a group may be only a fragment of its pathway. Arrows are two-way because the pipeline did not curate directions.

reaction | equation | compartment | EC | gene rule | PMID
MNXR614_i: D-alanine:D-alanine ligase (ADP-forming) | H(+) + D-alanyl-D-alanine + ADP + phosphate <-> 2 D-alanine zwitterion + ATP | intracellular | 6.3.2.4 | Emtol_3511 | -
MNXR626_i: alanine racemase | D-alanine zwitterion <-> L-alanine zwitterion | intracellular | 5.1.1.1 | Emtol_2810 | -

Genes: Emtol_3511, Emtol_2810